One subsystem of AGORA2 Escherichia coli KTE117, a genome-scale metabolic model of Escherichia coli KTE117, version 2.01: 17 reactions and 29 genes.

1. 3, 4-Dihydroxyphenylethyleneglycol:NAD+ Oxidoreductase, EC 1.1.1.1
   3,4-Dihydroxymandelaldehyde + H+ + NADH ⇌ 3,4-Dihydroxyphenylethyleneglycol + NAD+  (cytosol)
   Genes: WP_000741518.1 or WP_000855625.1 or WIG_RS15890 or WIG_RS04160 or WIG_RS00870 or WIG_RS14420 or WP_001058802.1 or WIG_RS20310
   Rhea 31150; KEGG R04880; MetaNetX MNXR94833

2. 3-Hydroxyphenylacetate,NADH:oxygen oxidoreductase (3-hydroxylating), EC 1.14.13.3
   3-Hydroxyphenylacetate + H+ + NADH + O2 → (3,4-dihydroxyphenyl)acetate + H2O + NAD+  (cytosol)
   Genes: WIG_RS00395
   MetaNetX MNXR15304

3. 3,4-dihydroxyphenylacetate 2,3-dioxygenase, EC 1.13.11.15
   (3,4-dihydroxyphenyl)acetate + O2 → 5-Carboxymethyl-2-hydroxymuconate semialdehyde + H+  (cytosol)
   Genes: (WP_001612286.1 or WIG_RS00365) or (WP_001612286.1 or WIG_RS00365)
   MetaNetX MNXR56777

4. 4 carboxy 2 hydroxymuconate 6 semialdehyde dehydrogenase, EC 1.1.1.312
   5-Carboxymethyl-2-hydroxymuconate semialdehyde + H2O + NAD+ → 5-Carboxymethyl-2-hydroxymuconate + 2 H+ + NADH  (cytosol)
   Genes: WIG_RS00360 or WP_000757514.1
   MetaNetX MNXR56603

5. 5 carboxymethyl 2 hydroxymuconate delta isomerase, EC 5.3.3.10
   5-Carboxymethyl-2-hydroxymuconate ⇌ 5-Carboxy-2-oxohept-3-enedioate  (cytosol)
   Genes: WIG_RS00370
   MetaNetX MNXR81415

6. 5 carboxy 2 oxohept 3 enedioate decarboxylation, EC 4.1.1.68
   5-Carboxy-2-oxohept-3-enedioate + H+ → 2-Hydroxyhepta-2-4-dienedioate + CO2  (cytosol)
   Genes: WIG_RS00355
   MetaNetX MNXR85217

7. 2-hydroxyhepta-2,4-diene-1,7-dioate isomerase, EC 4.1.1.68
   2-Hydroxyhepta-2-4-dienedioate ⇌ 2-Oxohept-3-ene-1,7-dioate  (cytosol)
   Genes: WIG_RS00355
   MetaNetX MNXR85184

8. 2-oxo-hept-3-ene-1,7-dioate hydratase, EC 4.2.1.-
   2-Oxohept-3-ene-1,7-dioate + H2O → 2,4-Dihydroxyhept-2-enedioate  (cytosol)
   Genes: WP_000459750.1 or WIG_RS00375
   MetaNetX MNXR83522

9. 2,4-dihydroxyhept-2-ene-1,7-dioic acid aldolase, EC 4.1.2.52
   2,4-Dihydroxyhept-2-enedioate → Pyruvate + Succinic semialdehyde  (cytosol)
   Genes: WP_001612285.1 or WIG_RS00380
   MetaNetX MNXR59271

10. 4-hydroxyphenylacetate,nadh[c]:oxygen oxidoreductase (3-hydroxylating), EC 1.14.13.3
   4-hydroxyphenylacetate + H+ + NADH + O2 → (3,4-dihydroxyphenyl)acetate + H2O + NAD+  (cytosol)
   Genes: WIG_RS00395
   MetaNetX MNXR72011

11. Arogenate dehydrogenase (NAD+), EC 1.3.1.43
   L-Arogenate + NAD+ ⇌ CO2 + NADH + L-tyrosine  (cytosol)
   Genes: 1169378.3.2732_10_23.peg
   MetaNetX MNXR7251

12. 2-iminoacetate synthase
   S-Adenosyl-L-methionine + NADPH + L-tyrosine ⇌ 5-Deoxyadenosine + H+ + Iminoglycine + L-methionine + NADP+ + p-Cresol  (cytosol)
   Genes: 1169378.3.4128.peg

13. Tyrosine Transaminase, EC 2.6.1.1, 2.6.1.5, 2.6.1.57, 2.6.1.9
   2-Oxoglutarate + L-tyrosine ⇌ 3-(4-hydroxyphenyl)pyruvate + L-glutamate  (cytosol)
   Genes: 1169378.3.1566_21.peg or 1169378.3.2173_20.peg or 1169378.3.4204_16.peg or 1169378.3.4525_21.peg or 1169378.3.998_21.peg
   KEGG R00734; MetaNetX MNXR105000

14. 3-Maleylpyruvate cis-trans-isomerase
   Maleylpyruvate ⇌ 3-Fumarylpyruvate  (cytosol)
   Genes: WP_000861334.1

15. prephenate dehydrogenase, EC 1.3.1.12
   NAD+ + Prephenate → 3-(4-hydroxyphenyl)pyruvate + CO2 + NADH  (cytosol)
   Genes: 1169378.3.2732_10_23.peg
   MetaNetX MNXR4402

16. PrephenateNADP+ oxidoreductase(decarboxylating), EC 1.3.1.13
   NADP+ + Prephenate → 3-(4-hydroxyphenyl)pyruvate + CO2 + NADPH  (cytosol)
   Genes: WIG_RS08970
   MetaNetX MNXR4403

17. Tyramine:Oxygen Oxidoreductase (Deaminating) (Flavin-Containing) (Cytosol), EC 1.4.3.21, 1.4.3.4, 1.4.9.2, 1.4.99.4
   H2O + O2 + Tyramine → (4-hydroxyphenyl)acetaldehyde + Hydrogen peroxide + Ammonium  (cytosol)
   Genes: WIG_RS14820
   KEGG R02382; MetaNetX MNXR104996

Genes: 1169378.3.4128.peg, WP_000741518.1, WP_000855625.1, WIG_RS15890, WIG_RS04160, WIG_RS00870, WIG_RS14420, WP_001058802.1, WIG_RS20310, WIG_RS00395, WIG_RS00360, WP_000757514.1, WIG_RS00355, WIG_RS00370, WP_001612285.1, WIG_RS00380, WP_001612286.1, WIG_RS00365, 1169378.3.2732_10_23.peg, WP_000861334.1, WP_000459750.1, WIG_RS00375, WIG_RS08970, WIG_RS14820, 1169378.3.1566_21.peg, 1169378.3.2173_20.peg, 1169378.3.4204_16.peg, 1169378.3.4525_21.peg, 1169378.3.998_21.peg

Subsystem: Tyrosine metabolism